1496.2748.PATRIC.KEGGprot.bhi (csbl/cdifficile_diet_interactions), a genome-scale metabolic model of an organism or community that the file does not name: subsystems with one or two reactions
The model file names no subsystems; reactions are grouped by the subsystem or pathway that their identifiers have in BiGG, VMH, KEGG or MetaCyc, so a group may be only a fragment of its pathway.
The model names genes by KEGG entries, such as cdf:CD630_07270. These are probably homologs, not this organism's own genes.

1. 5-Methyltetrahydrofolate:Corrinoid Co-Methyltransferase, EC 2.1.1.-, 2.1.1.258, 2.3.1.169
   Corrinoid + 5-Methyltetrahydrofolate + H+ <=> Methylcorrinoid + Tetrahydrofolate  (cytosol)
   Genes: cdf:CD630_07270
2. Succinyl-Coa:Malate Coa-Transferase, EC 2.8.3.-, 2.8.3.22
   L-Malate + Succinyl-CoA <=> Malyl-CoA + Succinate  (cytosol)
   Genes: cau:Caur_0178
Subsystem: Carbon fixation pathways in prokaryotes

1. Succinyl-CoA:citramalate CoA-transferase, EC 2.8.3.7
   S-Citramalate + Succinyl-CoA <=> Succinate + L-Citramalyl-CoA  (cytosol)
   Genes: cau:Caur_0178
Subsystem: C5-Branched dibasic acid metabolism

1. Pyruvate Dehydrogenase, EC 1.2.1.-, 1.2.1.M10, 1.2.4.1
   NAD + CoA + Pyruvate <=> NADH + CO2 + Acetyl-CoA  (cytosol)
   Genes: lgo:JCM16774_1759 or cdc:CD196_0040 or cdc:CD196_0669 or cdc:CD196_0039 or lhf:JCM16775_0837
Subsystem: pyruvate fermentation to acetate and lactate I

1. 1-deoxy-1-imino-D-erythrose 4-phosphate synthase, EC 2.2.1.1
   Aminofructose 6-phosphate + ribose-5-phosphate <=> Iminoerythrose 4-phosphate + Sedoheptulose7-phosphate  (cytosol)
   Genes: cdf:CD630_23220 or cdf:CD630_23210 or cdf:CD630_34590 or rfa:A3L23_04943 or cdf:CD630_34600 or apv:Apar_0129
Subsystem: Biosynthesis of ansamycins

1. Transketolase, Putative, EC 2.2.1.1
   D-fructose-6-phosphate + Glyceraldehyde3-phosphate <=> D-Erythrose4-phosphate + D-Xylulose5-phosphate  (cytosol)
   Genes: cdf:CD630_23220 or cdf:CD630_23210 or cdf:CD630_34590 or rfa:A3L23_04943 or cdf:CD630_34600 or apv:Apar_0129
2. Sedoheptulose 1,7-Bisphosphate D-Glyceraldehyde-3-Phosphate-Lyase, EC 4.1.2.-, 4.1.2.13
   Glycerone-phosphate + D-Erythrose4-phosphate <=> Sedoheptulose 1,7-bisphosphate  (cytosol)
   Genes: cdc:CD196_2932 or cdc:CD196_0388
Subsystem: Carbon fixation in photosynthetic organisms

1. R06113, EC 3.2.1.122, 3.2.1.93
   H2O + Trehalose 6-phosphate <=> beta-D-Glucose + beta-D-Glucose 6-phosphate  (cytosol)
   Genes: pdc:CDIF630_01494 or cdc:CD196_2354 or cdc:CD196_2883 or cdf:CD630_08640 or cdc:CD196_2847 or elp:P12B_c3817
Subsystem: trehalose degradation I (low osmolarity)

1. Phosphoenolpyruvate:glycerone phosphotransferase, EC 2.7.1.121
   Phosphoenolpyruvate + Glycerone => Glycerone-phosphate + Pyruvate  (cytosol)
   Genes: alf:CFBP5473_16445 or mant:BHD05_11420 or aua:M673_19535
Subsystem: glycerol degradation V

1. R07385, EC 3.1.4.4
   Plasmenylethanolamine + H2O <=> Aminoethanol + 2-Acyl-1-(1-alkenyl)-sn-glycero-3-phosphate + H+  (cytosol)
   Genes: dex:HWD60_04795
Subsystem: Ether lipid metabolism

1. ATP:molybdopterin adenylyltransferase, EC 2.7.7.75
   Molybdopterin + ATP <=> 5'-O-{[({[(5aR,8R,9aR)-2-amino-4-oxo-6-sulfanyl-7-sulfido-3,5,5a,8,9a,10-hexahydro-4H-pyrano[3,2-g]pteridin-8-yl]methoxy}phosphinato)oxy]phosphinato}adenosine + PPi  (cytosol)
   Genes: pdc:CDIF630_01900 or psub:Pelsub_P1356
2. Adenylyl-Molybdopterin:Molybdate Molybdate Transferase (Amp-Forming), EC 2.10.1.1
   Molybdate + 5'-O-{[({[(5aR,8R,9aR)-2-amino-4-oxo-6-sulfanyl-7-sulfido-3,5,5a,8,9a,10-hexahydro-4H-pyrano[3,2-g]pteridin-8-yl]methoxy}phosphinato)oxy]phosphinato}adenosine + H+ <=> Mo-molybdopterin + H2O + AMP  (cytosol)
   Genes: lxl:KDY119_02433 or vsh:BSZ05_14525 or dde:Dde_3228 or aai:AARI_04680 or cdc:CD196_0962 or iva:Isova_2221
Subsystem: molybdenum cofactor biosynthesis

1. Atp:3'-Dephospho-Coa 5-Triphosphoribosyltransferase, EC 2.4.2.52, 2.7.8.25
   ATP + Dephospho-CoA <=> 2'-(5''-triphosphoribosyl)-3'-dephospho-CoA + Adenine  (cytosol)
   Genes: auh:AWM75_07060
Subsystem: citrate lyase activation

1. S-Methyl-5'-Thioadenosine Amidohydrolase, EC 3.5.4.31
   5-Methylthioadenosine + H2O + H+ <=> 5'-Deoxy-5'-methylthioinosine + NH3  (cytosol)
   Genes: cdc:CD196_2546 or cdc:CD196_1953 or abao:BEQ56_08585 or cdf:CD630_20820 or barc:AOA65_0527
Subsystem: S-methyl-5'-thioadenosine degradation III

1. D-Arabinose-5-Phosphate Aldose-Ketose-Isomerase, EC 5.3.1.13
   D-Ribulose5-phosphate <=> D-Arabinose5-phosphate  (cytosol)
   Genes: pdc:CDIF630_03312 or ncb:C0V82_16690 or cdc:CD196_3443
Subsystem: superpathway of (Kdo)2-lipid A biosynthesis

1. Dtdp-L-Mycarose:Demethyllactenocin 4'-O-Alpha-Mycarosyltransferase, EC 2.4.1.-
   dTDP-L-mycarose + Demethyllactenocin <=> dTDP + Demethylmacrocin  (cytosol)
   Genes: ag:AAD41824
Subsystem: Biosynthesis of 12-, 14- and 16-membered macrolides

1. Carbonic acid hydro-lyase, EC 4.2.1.1
   H2CO3 + H+ <=> H2O + CO2  (cytosol)
   Genes: cdf:CD630_22130 or aza:AZKH_0511
Subsystem: cyanate degradation

1. Glu-Trna(Gln):L-Glutamine Amido-Ligase(Adp-Forming), EC 6.3.5.7
   Glu-tRNA(Gln) + H2O + ATP + L-Glutamine <=> Gln-tRNA(Gln) + ADP + Phosphate + L-Glutamate + H+  (cytosol)
   Genes: meth:MBMB1_0186
Subsystem: Aminoacyl-tRNA biosynthesis

1. Dtdp-3-Amino-3,6-Dideoxy-Alpha-D-Galactopyranose:2-Oxoglutarate Aminotransferase, EC 2.6.1.90
   dTDP-3-amino-3,6-dideoxy-alpha-D-galactopyranose + 2-Oxoglutarate <=> TDP-3-keto-6-deoxy--alphaD-galactose + L-Glutamate  (cytosol)
   Genes: ag:AAS55722
2. Dtdp-4-Dehydro-6-Deoxy-Alpha-D-Glucopyranose:Dtdp-3-Dehydro-6-Deoxy-Alpha-D-Galactopyranose Isomerase, EC 5.3.2.3
   dTDP-4-oxo-6-deoxy-D-glucose <=> TDP-3-keto-6-deoxy--alphaD-galactose  (cytosol)
   Genes: ag:AAS55720
Subsystem: dTDP-3-acetamido-alpha-D-fucose biosynthesis

1. GDPmannose:dolichyl-phosphate O-beta-D-mannosyltransferase, EC 2.4.1.83
   Dolichyl phosphate + H+ + GDP-mannose <=> Dolichyl phosphate D-mannose + GDP  (cytosol)
   Genes: clg:Calag_0379 or hals:D7D81_14135
Subsystem: N-Glycan biosynthesis

1. (S)-3-Hydroxybutanoyl-CoA:NADP+ oxidoreductase, EC 1.1.1.157, 1.1.1.36
   3-Hydroxybutanoyl-CoA + NADP <=> Acetoacetyl-CoA + NADPH + H+  (cytosol)
   Genes: cdf:CD630_10580
Subsystem: acetyl-CoA fermentation to butanoate II

1. 2-Oxoglutarate dehydrogenase complex, EC 1.2.1.M9, 1.2.4.2, 1.8.1.4
   NAD + CoA + 2-Oxoglutarate <=> NADH + CO2 + Succinyl-CoA  (cytosol)
   Genes: cdc:CD196_0040 or cdc:CD196_0669
Subsystem: superpathway of cytosolic glycolysis (plants), pyruvate dehydrogenase and TCA cycle

1. Isochorismate pyruvate-hydrolase, EC 3.3.2.1
   Isochorismate + H2O <=> 2,3-Dihydroxy-2,3-dihydrobenzoate + Pyruvate  (cytosol)
   Genes: thp:BG95_01290
Subsystem: Biosynthesis of siderophore group nonribosomal peptides

1. epsilon-Caprolactone lactonohydrolase, EC 3.1.1.-, 3.1.1.17
   2-Oxepanone + H2O => 6-Hydroxyhexanoate + H+  (cytosol)
   Genes: kphy:AOZ06_24390 or lmoi:VV02_16325
2. N-cyclohexylformamide hydro-lyase, EC 4.2.1.103
   N-Cyclohexylformamide + H+ <=> Cyclohexyl isocyanide + H2O  (cytosol)
   Genes: mey:TM49_15320 or sip:N597_07555
Subsystem: Caprolactam degradation

1. FMNH2:NAD+ oxidoreductase, EC 1.5.1.-, 1.5.1.29, 1.5.1.39
   FMNH2 + NAD <=> FMN + NADH + H+  (cytosol)
   Genes: fpa:FPR_06350 or bay:RBAM_004110 or mpi:Mpet_2012
2. FMN reductase, EC 1.5.1.-, 1.5.1.29, 1.5.1.38
   NADPH + FMN + H+ <=> NADP + FMNH2  (cytosol)
   Genes: fpa:FPR_06350 or bay:RBAM_004110 or bmur:ABE28_013650 or mpi:Mpet_2012
Subsystem: Butirosin and neomycin biosynthesis

1. (E)-cinnamoyl-CoA:(R)-phenyllactate CoA-transferase, EC 2.8.3.17
   (E)-Cinnamoyl-CoA + PLCT <=> (R)-Phenyllactyl-CoA + H+ + (E)-Cinnamate  (cytosol)
   Genes: piv:NCTC13079_00074 or cby:CLM_3725
Subsystem: Tropane, piperidine and pyridine alkaloid biosynthesis

1. Udp-N-Acetyl-D-Glucosamine:Undecaprenyl-Phosphate N-Acetyl-D-Glucosamine Phosphotransferase, EC 2.7.8.33
   UDP-N-acetylglucosamine + Undecaprenylphosphate <=> Undecaprenyl diphospho N-acetyl-glucosamine + UMP  (cytosol)
   Genes: pdc:CDIF630_01367
Subsystem: enterobacterial common antigen biosynthesis

1. Trichloroethanol:NAD+ oxidoreductase, EC 1.1.1.1
   Chloral hydrate + NADH + H+ <=> Trichloroethanol + H2O + NAD  (cytosol)
   Genes: toc:Toce_0214 or pfu:PF0075
Subsystem: Metabolism of xenobiotics by cytochrome P450

1. Alcohol:Nad+ Oxidoreductase, EC 1.1.1.1
   (2-Naphthyl)methanol + NAD <=> 2-Naphthaldehyde + NADH + H+  (cytosol)
   Genes: toc:Toce_0214 or pdc:CDIF630_03291 or cdc:CD196_0353 or pfu:PF0075 or cdc:CD196_2753
2. 1-Hydroxymethylnaphthalene:Nad+ Oxidoreductase, EC 1.1.1.1
   1-Naphthalenemethanol + NAD <=> 1-Naphthaldehyde + NADH + H+  (cytosol)
   Genes: toc:Toce_0214 or pdc:CDIF630_03291 or cdc:CD196_0353 or pfu:PF0075 or cdc:CD196_2753
Subsystem: Naphthalene degradation

1. Retinol Dehydrogenase, EC 1.1.1.1, 1.1.1.105
   Retinol + NAD <=> Retinal + NADH + H+  (cytosol)
   Genes: toc:Toce_0214 or pfu:PF0075
Subsystem: Retinol metabolism

1. Glutathione: 15-HPETE oxidoreductase, EC 1.11.1.9
   15(S)-HPETE + 2 GSH => Oxidized glutathione + 15(S)-HETE + H2O  (cytosol)
   Genes: hyh:D3Y59_01250
2. Glutathione: 5-HPETE oxidoreductase, EC 1.11.1.9
   5(S)-HPETE + 2 GSH => 5-HETE + H2O + Oxidized glutathione  (cytosol)
   Genes: hyh:D3Y59_01250
Subsystem: Arachidonic acid metabolism

1. rxn04482
   (S)-4-Hydroxymandelate + FMN <=> 4-Hydroxybenzoylformate + FMNH2  (cytosol)
   Genes: cdc:CD196_1125 or cdc:CD196_2228
Subsystem: Biosynthesis of vancomycin group antibiotics

1. Acetyl-Coa C-Acyltransferase, Putative / 3-Ketoacyl-Coa Thiolase, Putative, EC 2.3.1.16, 2.3.1.9
   Acetyl-CoA + Butyryl-CoA <=> 3-Oxohexanoyl-CoA + CoA  (cytosol)
   Genes: cdc:CD196_2517 or cdf:CD630_10590 or cdc:CD196_2758
2. Palmitoyl-Coa Deacylase, EC 3.1.2.2, 3.1.2.22
   H2O + Palmitoyl-CoA => CoA + H+ + Palmitate  (cytosol)
   Genes: rst:ATY39_10555 or hhy:Halhy_3688
Subsystem: Fatty acid elongation

1. Lycopene Beta-Cyclase, EC 5.5.1.19
   Lycopene => gamma-Carotene  (cytosol)
   Genes: ava:Ava_4521
Subsystem: Carotenoid biosynthesis

1. 3-Hydroxy-3-(4-Methylpent-3-En-1-Yl)Glutaryl-Coa Acetate-Lyase (7-Methyl-3-Oxooct-6-Enoyl-Coa-Forming), EC 4.1.3.26, 4.1.3.4
   3-Hydroxy-3-(4-methylpent-3-en-1-yl)glutaryl-CoA <=> 7-Methyl-3-oxo-6-octenoyl-CoA + Acetate  (cytosol)
   Genes: cdc:CD196_0747
Subsystem: Geraniol degradation

1. 2-Hydroxy-5-methyl-cis,cis-muconic-semialdehyde formylhydrolase, EC 3.7.1.9
   2-Hydroxy-5-methyl-cis,cis-muconic semialdehyde + H2O => 2-Hydroxy-cis-hex-2,4-dienoate + Formate + H+  (cytosol)
   Genes: pnp:IJ22_48610
Subsystem: Xylene degradation

1. Sulfatide sulfohydrolase, EC 3.1.6.1, 3.1.6.8
   Sulfatide + H2O <=> Sulfate + H+ + Cerebroside  (cytosol)
   Genes: vir:X953_15095
2. Acylneuraminyl hydrolase, EC 3.2.1.18
   Cerebroside + 5-acetamido-3,5-dideoxy-D-glycero-beta-D-galacto-non-2-ulopyranosonate <=> GM4 + H2O  (cytosol)
   Genes: tpyo:X956_00875
Subsystem: Sphingolipid metabolism

1. (2-Aminoethyl)phosphonate:pyruvate aminotransferase, EC 2.6.1.37
   Ciliatine + Pyruvate <=> L-Alanine + Phosphonoacetaldehyde  (cytosol)
   Genes: cdc:CD196_0687
2. 2-Phosphonoacetaldehyde phosphonohydrolase, EC 3.11.1.1
   Phosphonoacetaldehyde + H2O => Phosphate + H+ + Acetaldehyde  (cytosol)
   Genes: cdc:CD196_2693
Subsystem: Phosphonate and phosphinate metabolism

1. D-Chiro-Inositol:Nad+ Oxidoreductase, EC 1.1.1.18, 1.1.1.369
   (+)-chiro-inositol + NAD <=> (2R,3R,4S,5S,6R)-2,3,4,5,6-pentahydroxycyclohexanone + NADH + H+  (cytosol)
   Genes: str:Sterm_4008 or phy:AJ81_08215
2. scyllo-inositol:NADP+ oxidoreductase, EC 1.1.1.-, 1.1.1.371
   scyllo-Inositol + NADP <=> NADPH + H+ + 2-Inosose  (cytosol)
   Genes: cdc:CD196_2699
Subsystem: Inositol phosphate metabolism

1. D-Alanine:(R)-Lactate Ligase (Adp-Forming), EC 6.1.2.1
   ATP + D-Alanine + D-Lactate <=> (2R)-2-(D-Alanyloxy)propanoic acid + ADP + Phosphate  (cytosol)
   Genes: efa:EF2294
Subsystem: vancomycin resistance I

1. N-(6-Aminohexanoyl)-6-aminohexanoate amidohydrolase, EC 3.5.1.46
   N-(6-Aminohexanoyl)-6-aminohexanoate + H2O <=> 2 Epsilcapramine  (cytosol)
   Genes: arr:ARUE_c40930
Subsystem: nylon-6 oligomer degradation

1. Estrone 3-sulfate sulfohydrolase, EC 3.1.6.1, 3.1.6.2
   Estrone 3-sulfate + H2O => Estrone + Sulfate + H+  (cytosol)
   Genes: vir:X953_15095
Subsystem: Steroid hormone biosynthesis

1. Androsta-1,4-Diene-3,17-Dione,Nadh:Oxygen Oxidoreductase (9Alpha-Hydroxylating), EC 1.14.13.142
   1,4-Androstadiene-3,17-dione + NADH + O2 + H+ => 9alpha-Hydroxyandrosta-1,4-diene-3,17-dione + H2O + NAD  (cytosol)
   Genes: gmr:GmarT_59890
Subsystem: Steroid degradation

1. benzene-1,4-diol synthase, EC 3.5.4.-
   p-Aminophenol + H2O + H+ <=> NH3 + Quinol  (cytosol)
Subsystem: 4-aminophenol degradation

1. Ara-C Kinase, EC 2.7.1.74
   TTP + Deoxycytidine <=> H+ + dCMP + dTDP  (cytosol)
Subsystem: pyrimidine deoxyribonucleosides salvage

1. Trans-Rxn0-239.Cp
   Nitrite [extracellular] + Nitrate [extracellular] <=> Nitrate [cytosol] + Nitrite [cytosol]
Subsystem: nitrate reduction I (denitrification)

1. phosphomevalonate decarboxylase
   5-phosphomevalonate + H+ => Isopentenyl phosphate + H2O + CO2  (cytosol)
Subsystem: mevalonate pathway II (archaea)

1. Histidase, EC 4.3.1.3
   L-Histidine => Urocanate + NH3  (cytosol)
Subsystem: L-histidine degradation I

1. Udp-N-Acetyl-D-Mannosamine:N-Acetyl-Beta-D-Glucosaminyldiphosphoundecaprenol Beta-1,4-N-Acetylmannosaminyltransferase, EC 2.4.1.187
   Undecaprenyl diphospho N-acetyl-glucosamine + UDP-N-acetyl-D-mannosamine <=> N-Acetyl-beta-D-mannosaminyl-1,4-N-acetyl-D- glucosaminyldiphosphoundecaprenol + UDP  (cytosol)
Subsystem: poly(ribitol phosphate) wall teichoic acid biosynthesis I (B. subtilis)

1. RXN-9458.ce
   2 Fe2+ [extracellular] <=> 2 Fe2+ [cytosol]
Subsystem: iron reduction and absorption

1. Coupling Factors (F0, F1 And Cf1), EC 3.6.3.14, 7.1.2.2
   H2O [extracellular] + ATP [cytosol] + 3 H+ [extracellular] <=> ADP [cytosol] + Phosphate [cytosol] + 4 H+ [cytosol]
Subsystem: ATP biosynthesis

1. Farnesyl Diphosphate:Isopentenyl Diphosphate Farnesyl Cistransferase, EC 2.5.1.-
   Isopentenyldiphosphate + Farnesyldiphosphate => trans,trans,cis-Geranylgeranyl diphosphate + PPi + H+  (cytosol)
Subsystem: rubber biosynthesis

1. (-)-Beta-Phellandrene Synthase, EC 4.2.3.52
   Geranyldiphosphate => PPi + H+ + (-)-beta-Phellandrene  (cytosol)
Subsystem: oleoresin monoterpene volatiles biosynthesis

1. rxn41427_c, EC 2.8.1.m
   2 Reduced-ferredoxins + 3 H+ + H2S + L-Aspartate4-semialdehyde <=> 2 Oxidized-ferredoxins + H2O + Homocysteine  (cytosol)
Subsystem: L-methionine biosynthesis IV (archaea)

1. L-Aspartate-4-Semialdehyde Hydro-Lyase (Adding Pyruvate And Cyclizing), EC 4.2.1.52
   Pyruvate + L-Aspartate4-semialdehyde => Dihydrodipicolinate + 2 H2O + H+  (cytosol)
Subsystem: L-lysine biosynthesis I

1. SULFITE-REDUCTASE-FERREDOXIN-RXN, EC 1.8.7.1
   3 H2O + H2S + 6 Oxidized-ferredoxins <=> 6 H+ + Sulfite + 6 Reduced-ferredoxins  (cytosol)
Subsystem: assimilatory sulfate reduction II